Carbohydrates and related molecules in Lactobacillus rhamnosus GG GG ATCC 53103
Subsystem of EMBL GEMs Lactobacillus rhamnosus GG GG ATCC 53103, a genome-scale metabolic model of Lactobacillus rhamnosus GG GG ATCC 53103. It holds 12 reactions and 8 genes.
The model file names no subsystems; reactions are grouped by the subsystem or pathway that their identifiers have in BiGG, VMH, KEGG or MetaCyc, so a group may be only a fragment of its pathway.

reaction | equation | compartment | EC | gene rule | PMID
ALDD31_1: Aldehyde dehydrogenase  aminoacetaldehyde  NAD | H2O + NAD+ + Aminoacetaldehyde => Glycine + H+ + NADH | cytosol | - | - | -
ARABRr: Arabinose reductase | L-Arabinose + H+ + NADPH <=> NADP+ + L Arabinitol | cytosol | 1.1.1.2, 1.1.1.21 | WP_014568993.1 | -
BG_CELLB: Beta glucosidase  cellobiose | H2O + Cellobiose => 2 D-Glucose | extracellular space | 3.2.1.21, 3.2.1.74 | WP_014569441.1 | -
BG_MADG: Beta glucosidase  methyl alpha D glucoside | H2O + Alpha Methyl D glucoside => D-Glucose + Methanol | extracellular space | 3.2.1.21 | WP_014569441.1 | -
BG_MBDG: Beta glucosidase | H2O + Beta Methylglucoside => D-Glucose + Methanol | extracellular space | 3.2.1.21 | WP_014569441.1 | -
GLXCBL: Glyoxalate carboligase | 2 Glyoxylate + H+ => CO2 + 2 Hydroxy 3 oxopropanoate | cytosol | 4.1.1.47 | WP_014569142.1 | -
HOXPRx: 2 hydroxy 3 oxopropionate reductase  NAD | (R)-Glycerate + NAD+ <=> H+ + NADH + 2 Hydroxy 3 oxopropanoate | cytosol | 1.1.1, 1.1.1.60 | WP_014568999.1 | -
GNKr: Gluconokinase | ATP + D Gluconate => 6-Phospho-D-gluconate + ADP + H+ | cytosol | 2.7.1.12 | WP_014568996.1 | -
MLTG6: Maltodextrin glucosidase  dextrin | 2 H2O + Dextrin => 2 D-Glucose | cytosol | - | WP_014570165.1 | -
PGMT_B: B phosphoglucomutase | Beta D glucose 6 phosphate <=> Beta D Glucose 1 phosphate | cytosol | 5.4.2.6 | WP_014569379.1 | -
S6PG: Salicin 6 phosphate glucohydrolase | H2O + Salicin 6-phosphate => D-Glucose 6-phosphate + 2 Hydroxymethyl phenol | cytosol | 3.2.1.86 | WP_005687414.1 | -
SUCD5_BS: Succinate dehydrogenase | FADH2 [cytosol] + 2 H+ [extracellular space] + Menaquinone 7 [cytosol] => FAD [cytosol] + 2 H+ [cytosol] + Menaquinol 7 [cytosol] | several | - | - | -

Genes: WP_014568993.1, WP_014569441.1, WP_014569142.1, WP_014568996.1, WP_014568999.1, WP_014570165.1, WP_014569379.1, WP_005687414.1